One subsystem of Methanosarcina barkeri str. fusaro SEED model (ModelSEED/ProjectNotebooks), a genome-scale metabolic model of Methanosarcina barkeri str. Fusaro: 6 reactions and 3 genes.
The model file names no subsystems; reactions are grouped by the subsystem or pathway that their identifiers have in BiGG, VMH, KEGG or MetaCyc, so a group may be only a fragment of its pathway.

1. Dihydrofolate:NADP+ oxidoreductase, EC 1.5.1.3
   NADPH + H+ + Folate => NADP + Dihydrofolate  (cytosol)
   Genes: unknown gene

2. 5,6,7,8-Tetrahydrofolate:NADP+ oxidoreductase, EC 1.5.1.3
   NADP + Tetrahydrofolate <=> NADPH + H+ + Dihydrofolate  (cytosol)
   Genes: unknown gene

3. 5,10-methylenetetrahydrofolate:NAD+ oxidoreductase, EC 1.5.1.15
   NAD + 5-10-Methylenetetrahydrofolate => NADH + 5-10-Methenyltetrahydrofolate  (cytosol)
   Genes: MBd1057

4. 5,10-Methenyltetrahydrofolate 5-hydrolase(decyclizing), EC 3.5.4.9
   H2O + 5-10-Methenyltetrahydrofolate <=> H+ + 10-Formyltetrahydrofolate  (cytosol)
   Genes: MBd1057

5. 10-Formyltetrahydrofolate:L-methionyl-tRNA N-formyltransferase, EC 2.1.2.9
   10-Formyltetrahydrofolate + L-Methionyl-tRNA => H+ + Tetrahydrofolate + N-Formylmethionyl-tRNA  (cytosol)
   Genes: MBd4959

6. 5-methyltetrahydrofolate:NADP+ oxidoreductase, EC 1.5.1.20
   NADPH + H+ + 5-10-Methylenetetrahydrofolate => NADP + 5-Methyltetrahydrofolate  (cytosol)
   Genes: MBd1060

Subsystem: One carbon pool by folate